# Cardiolipin Biosynthesis CL(20:3(11Z,14Z,17Z)/14:0/22:6(4Z,7Z,10Z,13Z,16Z,19Z)/20:2(11Z,14Z)) (SMP0229157)

Organism: Homo sapiens
Category: Metabolite Pathway / Metabolic

## Summary
Cardiolipin (CL) is an important component of the inner mitochondrial membrane where it constitutes about 20% of the total lipid composition. It is essential for the optimal function of numerous enzymes that are involved in mitochondrial energy metabolism (Wikipedia). Cardiolipin biosynthesis occurs mainly in the mitochondria, but there also exists an alternative synthesis route for CDP-diacylglycerol that takes place in the endoplasmic reticulum. This second route may supplement this pathway. All membrane-localized enzymes are coloured dark green in the image. First, dihydroxyacetone phosphate (or glycerone phosphate) from glycolysis is used by the cytosolic enzyme glycerol-3-phosphate dehydrogenase [NAD(+)] to synthesize sn-glycerol 3-phosphate. Second, the mitochondrial outer membrane enzyme glycerol-3-phosphate acyltransferase esterifies an acyl-group to the sn-1 position of sn-glycerol 3-phosphate to form 1-acyl-sn-glycerol 3-phosphate (lysophosphatidic acid or LPA). Third, the enzyme 1-acyl-sn-glycerol-3-phosphate acyltransferase converts LPA into phosphatidic acid (PA or 1,2-diacyl-sn-glycerol 3-phosphate) by esterifying an acyl-group to the sn-2 position of the glycerol backbone. PA is then transferred to the inner mitochondrial membrane to continue cardiolipin synthesis. Fourth, magnesium-dependent phosphatidate cytidylyltransferase catalyzes the conversion of PA into CDP-diacylglycerol. Fifth, CDP-diacylglycerol--glycerol-3-phosphate 3-phosphatidyltransferase synthesizes phosphatidylglycerophosphate (PGP). Sixth, phosphatidylglycerophosphatase and protein-tyrosine phosphatase dephosphorylates PGP to form phosphatidylglycerol (PG). Last, cardiolipin synthase catalyzes the synthesis of cardiolipin by transferring a phosphatidyl group from a second CDP-diacylglycerol to PG. It requires a divalent metal cation cofactor.

## Proteins
Glycerol-3-phosphate dehydrogenase [NAD(+)], cytoplasmic (GPD1, P21695); 1-Acyl-sn-glycerol-3-phosphate acyltransferase epsilon (AGPAT5, Q9NUQ2); Phosphatidate cytidylyltransferase 2 (CDS2, O95674); CDP-diacylglycerol--glycerol-3-phosphate 3-phosphatidyltransferase, mitochondrial (PGS1, Q32NB8); Phosphatidylglycerophosphatase and protein-tyrosine phosphatase 1 (PTPMT1, Q8WUK0); Cardiolipin synthase (CRLS1, Q9UJA2); Glycerol-3-phosphate acyltransferase

## Genes in the diagram
GPAM

## Metabolites
CDP-DG(22:6(4Z,7Z,10Z,13Z,16Z,19Z)/20:2(11Z,14Z)); Coenzyme A; Cytidine monophosphate; Cytidine triphosphate; Dihydroxyacetone phosphate; Eicosatrienoyl-CoA; Glycerol 3-phosphate; Hydrogen Ion; NAD; NADH; PG(16:0/16:0); Phosphate; Pyrophosphate; Tetradecanoyl-CoA ; Water

## Reactions among these elements
1. Dihydroxyacetone phosphate + NADH => Glycerol 3-phosphate + NAD; catalysed by Glycerol-3-phosphate dehydrogenase [NAD(+)], cytoplasmic (GPD1)

## References
PMID 16678169, PMID 21173190, PMID 22409430, PMID 16460752, PMID 24549054, PMID 7772607, PMID 14702039, PMID 17974005